Transport [erm, lp] in Saccharomyces cerevisiae S288C
Subsystem of Model Exported from COBRA Toolbox (hongzhonglu/yeast_GEM_multi_omics_analysis), a genome-scale metabolic model of Saccharomyces cerevisiae S288C. It holds 78 reactions.

1. laurate transport, ER membrane-lipid particle (r_3681)
   laurate (s_2832) <-> laurate (s_2841)  (cytoplasm)

2. myristate transport, ER membrane-lipid particle (r_3682)
   myristate (s_2835) <-> myristate (s_2844)  (cytoplasm)

3. lignoceric acid transport, ER membrane-lipid particle (r_3683)
   lignoceric acid (s_2869) <-> lignoceric acid (s_2873)  (cytoplasm)

4. cerotic acid transport, ER membrane-lipid particle (r_3684)
   cerotic acid (s_2870) <-> cerotic acid (s_2875)  (cytoplasm)

5. TAG (1-16:0, 2-16:1, 3-16:0) transport, ER membrane-lipid particle (r_3685)
   triglyceride (1-16:0, 2-16:1, 3-16:0) (s_3011) <-> triglyceride (1-16:0, 2-16:1, 3-16:0) (s_3044)  (cytoplasm)

6. TAG (1-16:0, 2-16:1, 3-16:1) transport, ER membrane-lipid particle (r_3686)
   triglyceride (1-16:0, 2-16:1, 3-16:1) (s_3019) <-> triglyceride (1-16:0, 2-16:1, 3-16:1) (s_3059)  (cytoplasm)

7. TAG (1-16:0, 2-16:1, 3-18:0) transport, ER membrane-lipid particle (r_3687)
   triglyceride (1-16:0, 2-16:1, 3-18:0) (s_3027) <-> triglyceride (1-16:0, 2-16:1, 3-18:0) (s_3067)  (cytoplasm)

8. TAG (1-16:0, 2-16:1, 3-18:1) transport, ER membrane-lipid particle (r_3688)
   triglyceride (1-16:0, 2-16:1, 3-18:1) (s_3035) <-> triglyceride (1-16:0, 2-16:1, 3-18:1) (s_3075)  (cytoplasm)

9. TAG (1-16:1, 2-16:1, 3-16:0) transport, ER membrane-lipid particle (r_3689)
   triglyceride (1-16:1, 2-16:1, 3-16:0) (s_3013) <-> triglyceride (1-16:1, 2-16:1, 3-16:0) (s_3048)  (cytoplasm)

10. TAG (1-16:1, 2-16:1, 3-16:1) transport, ER membrane-lipid particle (r_3690)
   triglyceride (1-16:1, 2-16:1, 3-16:1) (s_3021) <-> triglyceride (1-16:1, 2-16:1, 3-16:1) (s_3061)  (cytoplasm)

11. TAG (1-16:1, 2-16:1, 3-18:0) transport, ER membrane-lipid particle (r_3691)
   triglyceride (1-16:1, 2-16:1, 3-18:0) (s_3029) <-> triglyceride (1-16:1, 2-16:1, 3-18:0) (s_3069)  (cytoplasm)

12. TAG (1-16:1, 2-16:1, 3-18:1) transport, ER membrane-lipid particle (r_3692)
   triglyceride (1-16:1, 2-16:1, 3-18:1) (s_3037) <-> triglyceride (1-16:1, 2-16:1, 3-18:1) (s_3077)  (cytoplasm)

13. TAG (1-18:0, 2-16:1, 3-16:0) transport, ER membrane-lipid particle (r_3693)
   triglyceride (1-18:0, 2-16:1, 3-16:0) (s_3015) <-> triglyceride (1-18:0, 2-16:1, 3-16:0) (s_3052)  (cytoplasm)

14. TAG (1-18:0, 2-16:1, 3-16:1) transport, ER membrane-lipid particle (r_3694)
   triglyceride (1-18:0, 2-16:1, 3-16:1) (s_3023) <-> triglyceride (1-18:0, 2-16:1, 3-16:1) (s_3063)  (cytoplasm)

15. TAG (1-18:0, 2-16:1, 3-18:0) transport, ER membrane-lipid particle (r_3695)
   triglyceride (1-18:0, 2-16:1, 3-18:0) (s_3031) <-> triglyceride (1-18:0, 2-16:1, 3-18:0) (s_3071)  (cytoplasm)

16. TAG (1-18:0, 2-16:1, 3-18:1) transport, ER membrane-lipid particle (r_3696)
   triglyceride (1-18:0, 2-16:1, 3-18:1) (s_3039) <-> triglyceride (1-18:0, 2-16:1, 3-18:1) (s_3079)  (cytoplasm)

17. TAG (1-18:1, 2-16:1, 3-16:0) transport, ER membrane-lipid particle (r_3697)
   triglyceride (1-18:1, 2-16:1, 3-16:0) (s_3017) <-> triglyceride (1-18:1, 2-16:1, 3-16:0) (s_3056)  (cytoplasm)

18. TAG (1-18:1, 2-16:1, 3-16:1) transport, ER membrane-lipid particle (r_3698)
   triglyceride (1-18:1, 2-16:1, 3-16:1) (s_3025) <-> triglyceride (1-18:1, 2-16:1, 3-16:1) (s_3065)  (cytoplasm)

19. TAG (1-18:1, 2-16:1, 3-18:0) transport, ER membrane-lipid particle (r_3699)
   triglyceride (1-18:1, 2-16:1, 3-18:0) (s_3033) <-> triglyceride (1-18:1, 2-16:1, 3-18:0) (s_3073)  (cytoplasm)

20. TAG (1-18:1, 2-16:1, 3-18:1) transport, ER membrane-lipid particle (r_3700)
   triglyceride (1-18:1, 2-16:1, 3-18:1) (s_3041) <-> triglyceride (1-18:1, 2-16:1, 3-18:1) (s_3081)  (cytoplasm)

21. TAG (1-16:0, 2-18:1, 3-16:0) transport, ER membrane-lipid particle (r_3701)
   triglyceride (1-16:0, 2-18:1, 3-16:0) (s_3012) <-> triglyceride (1-16:0, 2-18:1, 3-16:0) (s_3046)  (cytoplasm)

22. TAG (1-16:0, 2-18:1, 3-16:1) transport, ER membrane-lipid particle (r_3702)
   triglyceride (1-16:0, 2-18:1, 3-16:1) (s_3020) <-> triglyceride (1-16:0, 2-18:1, 3-16:1) (s_3060)  (cytoplasm)

23. TAG (1-16:0, 2-18:1, 3-18:0) transport, ER membrane-lipid particle (r_3703)
   triglyceride (1-16:0, 2-18:1, 3-18:0) (s_3028) <-> triglyceride (1-16:0, 2-18:1, 3-18:0) (s_3068)  (cytoplasm)

24. TAG (1-16:0, 2-18:1, 3-18:1) transport, ER membrane-lipid particle (r_3704)
   triglyceride (1-16:0, 2-18:1, 3-18:1) (s_3036) <-> triglyceride (1-16:0, 2-18:1, 3-18:1) (s_3076)  (cytoplasm)

25. TAG (1-16:1, 2-18:1, 3-16:0) transport, ER membrane-lipid particle (r_3705)
   triglyceride (1-16:1, 2-18:1, 3-16:0) (s_3014) <-> triglyceride (1-16:1, 2-18:1, 3-16:0) (s_3050)  (cytoplasm)

26. TAG (1-16:1, 2-18:1, 3-16:1) transport, ER membrane-lipid particle (r_3706)
   triglyceride (1-16:1, 2-18:1, 3-16:1) (s_3022) <-> triglyceride (1-16:1, 2-18:1, 3-16:1) (s_3062)  (cytoplasm)

27. TAG (1-16:1, 2-18:1, 3-18:0) transport, ER membrane-lipid particle (r_3707)
   triglyceride (1-16:1, 2-18:1, 3-18:0) (s_3030) <-> triglyceride (1-16:1, 2-18:1, 3-18:0) (s_3070)  (cytoplasm)

28. TAG (1-16:1, 2-18:1, 3-18:1) transport, ER membrane-lipid particle (r_3708)
   triglyceride (1-16:1, 2-18:1, 3-18:1) (s_3038) <-> triglyceride (1-16:1, 2-18:1, 3-18:1) (s_3078)  (cytoplasm)

29. TAG (1-18:0, 2-18:1, 3-16:0) transport, ER membrane-lipid particle (r_3709)
   triglyceride (1-18:0, 2-18:1, 3-16:0) (s_3016) <-> triglyceride (1-18:0, 2-18:1, 3-16:0) (s_3054)  (cytoplasm)

30. TAG (1-18:0, 2-18:1, 3-16:1) transport, ER membrane-lipid particle (r_3710)
   triglyceride (1-18:0, 2-18:1, 3-16:1) (s_3024) <-> triglyceride (1-18:0, 2-18:1, 3-16:1) (s_3064)  (cytoplasm)

31. TAG (1-18:0, 2-18:1, 3-18:0) transport, ER membrane-lipid particle (r_3711)
   triglyceride (1-18:0, 2-18:1, 3-18:0) (s_3032) <-> triglyceride (1-18:0, 2-18:1, 3-18:0) (s_3072)  (cytoplasm)

32. TAG (1-18:0, 2-18:1, 3-18:1) transport, ER membrane-lipid particle (r_3712)
   triglyceride (1-18:0, 2-18:1, 3-18:1) (s_3040) <-> triglyceride (1-18:0, 2-18:1, 3-18:1) (s_3080)  (cytoplasm)

33. TAG (1-18:1, 2-18:1, 3-16:0) transport, ER membrane-lipid particle (r_3713)
   triglyceride (1-18:1, 2-18:1, 3-16:0) (s_3018) <-> triglyceride (1-18:1, 2-18:1, 3-16:0) (s_3058)  (cytoplasm)

34. TAG (1-18:1, 2-18:1, 3-16:1) transport, ER membrane-lipid particle (r_3714)
   triglyceride (1-18:1, 2-18:1, 3-16:1) (s_3026) <-> triglyceride (1-18:1, 2-18:1, 3-16:1) (s_3066)  (cytoplasm)

35. TAG (1-18:1, 2-18:1, 3-18:0) transport, ER membrane-lipid particle (r_3715)
   triglyceride (1-18:1, 2-18:1, 3-18:0) (s_3034) <-> triglyceride (1-18:1, 2-18:1, 3-18:0) (s_3074)  (cytoplasm)

36. TAG (1-18:1, 2-18:1, 3-18:1) transport, ER membrane-lipid particle (r_3716)
   triglyceride (1-18:1, 2-18:1, 3-18:1) (s_3042) <-> triglyceride (1-18:1, 2-18:1, 3-18:1) (s_3082)  (cytoplasm)

37. episterol transport, ER membrane-lipid particle (r_3717)
   episterol (s_3432) <-> episterol (s_3660)  (cytoplasm)

38. fecosterol transport, ER membrane-lipid particle (r_3718)
   fecosterol (s_3435) <-> fecosterol (s_0703)  (cytoplasm)

39. lanosterol transport, ER membrane-lipid particle (r_3719)
   lanosterol (s_3438) <-> lanosterol (s_3665)  (cytoplasm)

40. zymosterol transport, ER membrane-lipid particle (r_3720)
   zymosterol (s_3444) <-> zymosterol (s_1572)  (cytoplasm)

41. ergosteryl palmitoleate transport, ER membrane-lipid particle (r_3721)
   ergosteryl palmitoleate (s_3443) <-> ergosteryl palmitoleate (s_3656)  (cytoplasm)

42. ergosteryl oleate transport, ER membrane-lipid particle (r_3722)
   ergosteryl oleate (s_3442) <-> ergosteryl oleate (s_3658)  (cytoplasm)

43. episteryl palmitoleate transport, ER membrane-lipid particle (r_3723)
   episteryl palmitoleate (s_3434) <-> episteryl palmitoleate (s_3659)  (cytoplasm)

44. episteryl oleate transport, ER membrane-lipid particle (r_3724)
   episteryl oleate (s_3433) <-> episteryl oleate (s_3661)  (cytoplasm)

45. fecosteryl palmitoleate transport, ER membrane-lipid particle (r_3725)
   fecosteryl palmitoleate (s_3437) <-> fecosteryl palmitoleate (s_3662)  (cytoplasm)

46. fecosteryl oleate transport, ER membrane-lipid particle (r_3726)
   fecosteryl oleate (s_3436) <-> fecosteryl oleate (s_3663)  (cytoplasm)

47. lanosteryl palmitoleate transport, ER membrane-lipid particle (r_3727)
   lanosteryl palmitoleate (s_3440) <-> lanosteryl palmitoleate (s_3664)  (cytoplasm)

48. lanosteryl oleate transport, ER membrane-lipid particle (r_3728)
   lanosteryl oleate (s_3439) <-> lanosteryl oleate (s_3666)  (cytoplasm)

49. zymosteryl palmitoleate transport, ER membrane-lipid particle (r_3729)
   zymosteryl palmitoleate (s_3446) <-> zymosteryl palmitoleate (s_3667)  (cytoplasm)

50. zymosteryl oleate transport, ER membrane-lipid particle (r_3730)
   zymosteryl oleate (s_3445) <-> zymosteryl oleate (s_3668)  (cytoplasm)

51. phosphatidylcholine (1-16:0, 2-16:1) transport, ER membrane-lipid particle (r_3731)
   phosphatidylcholine (1-16:0, 2-16:1) (s_3207) <-> phosphatidylcholine (1-16:0, 2-16:1) (s_3693)  (cytoplasm)

52. phosphatidylcholine (1-16:1, 2-16:1) transport, ER membrane-lipid particle (r_3732)
   phosphatidylcholine (1-16:1, 2-16:1) (s_3208) <-> phosphatidylcholine (1-16:1, 2-16:1) (s_3695)  (cytoplasm)

53. phosphatidylcholine (1-18:0, 2-16:1) transport, ER membrane-lipid particle (r_3733)
   phosphatidylcholine (1-18:0, 2-16:1) (s_3209) <-> phosphatidylcholine (1-18:0, 2-16:1) (s_3697)  (cytoplasm)

54. phosphatidylcholine (1-18:1, 2-16:1) transport, ER membrane-lipid particle (r_3734)
   phosphatidylcholine (1-18:1, 2-16:1) (s_3210) <-> phosphatidylcholine (1-18:1, 2-16:1) (s_3699)  (cytoplasm)

55. phosphatidylcholine (1-16:0, 2-18:1) transport, ER membrane-lipid particle (r_3735)
   phosphatidylcholine (1-16:0, 2-18:1) (s_3211) <-> phosphatidylcholine (1-16:0, 2-18:1) (s_3701)  (cytoplasm)

56. phosphatidylcholine (1-16:1, 2-18:1) transport, ER membrane-lipid particle (r_3736)
   phosphatidylcholine (1-16:1, 2-18:1) (s_3212) <-> phosphatidylcholine (1-16:1, 2-18:1) (s_3702)  (cytoplasm)

57. phosphatidylcholine (1-18:0, 2-18:1) transport, ER membrane-lipid particle (r_3737)
   phosphatidylcholine (1-18:0, 2-18:1) (s_3213) <-> phosphatidylcholine (1-18:0, 2-18:1) (s_3703)  (cytoplasm)

58. phosphatidylcholine (1-18:1, 2-18:1) transport, ER membrane-lipid particle (r_3738)
   phosphatidylcholine (1-18:1, 2-18:1) (s_3214) <-> phosphatidylcholine (1-18:1, 2-18:1) (s_3704)  (cytoplasm)

59. phosphatidylethanolamine (1-16:0, 2-16:1) transport, ER membrane-lipid particle (r_3739)
   phosphatidylethanolamine (1-16:0, 2-16:1) (s_3181) <-> phosphatidylethanolamine (1-16:0, 2-16:1) (s_3705)  (cytoplasm)

60. phosphatidylethanolamine (1-16:1, 2-16:1) transport, ER membrane-lipid particle (r_3740)
   phosphatidylethanolamine (1-16:1, 2-16:1) (s_3185) <-> phosphatidylethanolamine (1-16:1, 2-16:1) (s_3706)  (cytoplasm)

61. phosphatidylethanolamine (1-18:0, 2-16:1) transport, ER membrane-lipid particle (r_3741)
   phosphatidylethanolamine (1-18:0, 2-16:1) (s_3187) <-> phosphatidylethanolamine (1-18:0, 2-16:1) (s_3707)  (cytoplasm)

62. phosphatidylethanolamine (1-18:1, 2-16:1) transport, ER membrane-lipid particle (r_3742)
   phosphatidylethanolamine (1-18:1, 2-16:1) (s_3189) <-> phosphatidylethanolamine (1-18:1, 2-16:1) (s_3708)  (cytoplasm)

63. phosphatidylethanolamine (1-16:0, 2-18:1) transport, ER membrane-lipid particle (r_3743)
   phosphatidylethanolamine (1-16:0, 2-18:1) (s_3191) <-> phosphatidylethanolamine (1-16:0, 2-18:1) (s_3686)  (cytoplasm)

64. phosphatidylethanolamine (1-16:1, 2-18:1) transport, ER membrane-lipid particle (r_3744)
   phosphatidylethanolamine (1-16:1, 2-18:1) (s_3193) <-> phosphatidylethanolamine (1-16:1, 2-18:1) (s_3688)  (cytoplasm)

65. phosphatidylethanolamine (1-18:0, 2-18:1) transport, ER membrane-lipid particle (r_3745)
   phosphatidylethanolamine (1-18:0, 2-18:1) (s_3195) <-> phosphatidylethanolamine (1-18:0, 2-18:1) (s_3690)  (cytoplasm)

66. phosphatidylethanolamine (1-18:1, 2-18:1) transport, ER membrane-lipid particle (r_3746)
   phosphatidylethanolamine (1-18:1, 2-18:1) (s_3197) <-> phosphatidylethanolamine (1-18:1, 2-18:1) (s_3692)  (cytoplasm)

67. 1-acylglycerophosphocholine (16:0) transport, ER membrane-lipid particle (r_3747)
   1-acylglycerophosphocholine (16:0) (s_3428) <-> 1-acylglycerophosphocholine (16:0) (s_3694)  (cytoplasm)

68. 1-acylglycerophosphocholine (16:1) transport, ER membrane-lipid particle (r_3748)
   1-acylglycerophosphocholine (16:1) (s_3429) <-> 1-acylglycerophosphocholine (16:1) (s_3696)  (cytoplasm)

69. 1-acylglycerophosphocholine (18:0) transport, ER membrane-lipid particle (r_3749)
   1-acylglycerophosphocholine (18:0) (s_3430) <-> 1-acylglycerophosphocholine (18:0) (s_3698)  (cytoplasm)

70. 1-acylglycerophosphocholine (18:1) transport, ER membrane-lipid particle (r_3750)
   1-acylglycerophosphocholine (18:1) (s_3431) <-> 1-acylglycerophosphocholine (18:1) (s_3700)  (cytoplasm)

71. 1-acylglycerophosphoethanolamine (16:0) transport, ER membrane-lipid particle (r_3751)
   1-acylglycerophosphoethanolamine (16:0) (s_3424) <-> 1-acylglycerophosphoethanolamine (16:0) (s_3685)  (cytoplasm)

72. 1-acylglycerophosphoethanolamine (16:1) transport, ER membrane-lipid particle (r_3752)
   1-acylglycerophosphoethanolamine (16:1) (s_3425) <-> 1-acylglycerophosphoethanolamine (16:1) (s_3687)  (cytoplasm)

73. 1-acylglycerophosphoethanolamine (18:0) transport, ER membrane-lipid particle (r_3753)
   1-acylglycerophosphoethanolamine (18:0) (s_3426) <-> 1-acylglycerophosphoethanolamine (18:0) (s_3689)  (cytoplasm)

74. 1-acylglycerophosphoethanolamine (18:1) transport, ER membrane-lipid particle (r_3754)
   1-acylglycerophosphoethanolamine (18:1) (s_3427) <-> 1-acylglycerophosphoethanolamine (18:1) (s_3691)  (cytoplasm)

75. phosphatidate (1-16:0, 2-18:1) transport, lipid particle-ER membrane (r_3755)
   phosphatidate (1-16:0, 2-18:1) (s_2962) <-> phosphatidate (1-16:0, 2-18:1) (s_2955)  (cytoplasm)

76. phosphatidate (1-16:1, 2-18:1) transport, lipid particle-ER membrane (r_3756)
   phosphatidate (1-16:1, 2-18:1) (s_2963) <-> phosphatidate (1-16:1, 2-18:1) (s_2957)  (cytoplasm)

77. phosphatidate (1-18:0, 2-18:1) transport, lipid particle-ER membrane (r_3757)
   phosphatidate (1-18:0, 2-18:1) (s_2964) <-> phosphatidate (1-18:0, 2-18:1) (s_2959)  (cytoplasm)

78. phosphatidate (1-18:1, 2-18:1) transport, lipid particle-ER membrane (r_3758)
   phosphatidate (1-18:1, 2-18:1) (s_2965) <-> phosphatidate (1-18:1, 2-18:1) (s_2961)  (cytoplasm)